364_or_mb1_mdr_rdr_dp_mb2_lib_bz_fix (JorgeAEP/JorgeEspejel_MasterThesis): Purine metabolism
Organism: an organism or community that the file does not name
5 reactions and 2 genes.
The model file names no subsystems; reactions are grouped by the subsystem or pathway that their identifiers have in BiGG, VMH, KEGG or MetaCyc, so a group may be only a fragment of its pathway.

1. DGTP:pyruvate 2-O-phosphotransferase, cytosol, EC 2.7.1.40
   DGDP + H+ + Phosphoenolpyruvate => DGTP + Pyruvate  (cytosol)
   Genes: POLKBP_02646
   Rhea 30791, 30792; KEGG R01858; MetaNetX MNXR95613

2. ATAH_1
   Allantoate + H2O <=> (-)-Ureidoglycolate + Urea  (cytosol)

3. Deoxyadenosine kinase, EC 2.7.1.145, 2.7.1.74, 2.7.1.76
   ATP + Deoxyadenosine => ADP + DAMP + H+  (cytosol)
   Rhea 23452, 23453; KEGG R02089; MetaNetX MNXR97079

4. Deoxyguanosine kinase, EC 2.7.1.113, 2.7.1.145, 2.7.1.74
   ATP + Deoxyguanosine => ADP + DGMP + H+  (cytosol)
   Rhea 19201, 19202; KEGG R01967; MetaNetX MNXR97323

5. Nucleoside diphosphate kinase  ATPIDP, EC 2.7.4.6
   ATP + IDP <=> ADP + ITP  (cytosol)
   Genes: POLKBP_01257
   Rhea 30347, 30348; KEGG R00722; MetaNetX MNXR101941